Cardiolipin Biosynthesis CL(18:0/20:4(5Z,8Z,11Z,14Z)/18:2(9Z,12Z)/14:0) (SMP0249786)

Organism: Homo sapiens
Category: Metabolite Pathway / Metabolic

Summary
Cardiolipin (CL) is an important component of the inner mitochondrial membrane where it constitutes about 20% of the total lipid composition. It is essential for the optimal function of numerous enzymes that are involved in mitochondrial energy metabolism (Wikipedia). Cardiolipin biosynthesis occurs mainly in the mitochondria, but there also exists an alternative synthesis route for CDP-diacylglycerol that takes place in the endoplasmic reticulum. This second route may supplement this pathway. All membrane-localized enzymes are coloured dark green in the image. First, dihydroxyacetone phosphate (or glycerone phosphate) from glycolysis is used by the cytosolic enzyme glycerol-3-phosphate dehydrogenase [NAD(+)] to synthesize sn-glycerol 3-phosphate. Second, the mitochondrial outer membrane enzyme glycerol-3-phosphate acyltransferase esterifies an acyl-group to the sn-1 position of sn-glycerol 3-phosphate to form 1-acyl-sn-glycerol 3-phosphate (lysophosphatidic acid or LPA). Third, the enzyme 1-acyl-sn-glycerol-3-phosphate acyltransferase converts LPA into phosphatidic acid (PA or 1,2-diacyl-sn-glycerol 3-phosphate) by esterifying an acyl-group to the sn-2 position of the glycerol backbone. PA is then transferred to the inner mitochondrial membrane to continue cardiolipin synthesis. Fourth, magnesium-dependent phosphatidate cytidylyltransferase catalyzes the conversion of PA into CDP-diacylglycerol. Fifth, CDP-diacylglycerol--glycerol-3-phosphate 3-phosphatidyltransferase synthesizes phosphatidylglycerophosphate (PGP). Sixth, phosphatidylglycerophosphatase and protein-tyrosine phosphatase dephosphorylates PGP to form phosphatidylglycerol (PG). Last, cardiolipin synthase catalyzes the synthesis of cardiolipin by transferring a phosphatidyl group from a second CDP-diacylglycerol to PG. It requires a divalent metal cation cofactor.

Proteins
Glycerol-3-phosphate dehydrogenase [NAD(+)], cytoplasmic (GPD1, P21695); 1-Acyl-sn-glycerol-3-phosphate acyltransferase epsilon (AGPAT5, Q9NUQ2); Phosphatidate cytidylyltransferase 2 (CDS2, O95674); CDP-diacylglycerol--glycerol-3-phosphate 3-phosphatidyltransferase, mitochondrial (PGS1, Q32NB8); Phosphatidylglycerophosphatase and protein-tyrosine phosphatase 1 (PTPMT1, Q8WUK0); Cardiolipin synthase (CRLS1, Q9UJA2); Glycerol-3-phosphate acyltransferase

Genes in the diagram
GPAM

Metabolites
Arachidonyl-CoA; CDP-DG(18:0/20:4(5Z,8Z,11Z,14Z)); Coenzyme A; Cytidine monophosphate; Cytidine triphosphate; Dihydroxyacetone phosphate; Glycerol 3-phosphate; Heptadecanoyl-CoA; Hydrogen Ion; LysoPA(18:0/0:0); NAD; NADH; PA(18:0/20:4(5Z,8Z,11Z,14Z)); PG(16:0/16:0); PGP(18:0/20:4(5Z,8Z,11Z,14Z)); Phosphate; Pyrophosphate; Water

Reactions among these elements
1. Dihydroxyacetone phosphate + NADH => Glycerol 3-phosphate + NAD; catalyst: Glycerol-3-phosphate dehydrogenase [NAD(+)], cytoplasmic (GPD1)
2. LysoPA(18:0/0:0) + Arachidonyl-CoA => PA(18:0/20:4(5Z,8Z,11Z,14Z)) + Coenzyme A; catalyst: 1-Acyl-sn-glycerol-3-phosphate acyltransferase epsilon (AGPAT5)
3. Cytidine triphosphate + PA(18:0/20:4(5Z,8Z,11Z,14Z)) => Pyrophosphate + CDP-DG(18:0/20:4(5Z,8Z,11Z,14Z)); catalyst: Phosphatidate cytidylyltransferase 2 (CDS2)
4. CDP-DG(18:0/20:4(5Z,8Z,11Z,14Z)) + Glycerol 3-phosphate => PGP(18:0/20:4(5Z,8Z,11Z,14Z)) + Cytidine monophosphate; catalyst: CDP-diacylglycerol--glycerol-3-phosphate 3-phosphatidyltransferase, mitochondrial (PGS1)

References
PMID 16678169, PMID 21173190, PMID 22409430, PMID 16460752, PMID 24549054, PMID 7772607, PMID 14702039, PMID 17974005